A KEGG organism pathway
Organism: Franconibacter pulveris (Prokaryotes > Bacteria > Enterobacteria > Franconibacter) (part 1 of 9)
Derived from the reference map by orthology, which does not show that the pathway is active here.

[Reaction sequence 1]
(1) Acetyl-[acyl-carrier protein] + Malonyl-[acyl-carrier protein] <=> Acetoacetyl-[acp]. Acetyl-[acyl-carrier protein] + Malonyl-[acyl-carrier protein] <=> Acetoacetyl-[acp] + CO2 + Acyl-carrier protein (R04355, EC 2.3.1.179, 2.3.1.41). Catalysed by 3-oxoacyl-[acyl-carrier-protein] synthase I: fabB (ACBV55_16200); 3-oxoacyl-[acyl-carrier-protein] synthase II: fabF (ACBV55_07985).
(2) Acetoacetyl-[acp] <=> (3R)-3-Hydroxybutanoyl-[acyl-carrier protein]. (3R)-3-Hydroxybutanoyl-[acyl-carrier protein] + NADP+ <=> Acetoacetyl-[acp] + NADPH + H+ (R04533, EC 1.1.1.100). Catalysed by 3-oxoacyl-[acyl-carrier protein] reductase: fabG (ACBV55_07975), ACBV55_11730, fabG (ACBV55_19405).
(3) (3R)-3-Hydroxybutanoyl-[acyl-carrier protein] <=> But-2-enoyl-[acyl-carrier protein]. (3R)-3-Hydroxybutanoyl-[acyl-carrier protein] <=> But-2-enoyl-[acyl-carrier protein] + H2O (R04428, EC 4.2.1.59). Catalysed by 3-hydroxyacyl-[acyl-carrier protein] dehydratase / trans-2-decenoyl-[acyl-carrier protein] isomerase: fabA (ACBV55_07425); 3-hydroxyacyl-[acyl-carrier-protein] dehydratase: fabZ (ACBV55_03845).
(4) But-2-enoyl-[acyl-carrier protein] <=> Butyryl-[acp]. Butyryl-[acp] + NAD+ <=> But-2-enoyl-[acyl-carrier protein] + NADH + H+ (R04429, EC 1.3.1.9). Catalysed by enoyl-[acyl-carrier protein] reductase I: fabI (ACBV55_10065). Alternatively: Butyryl-[acp] + NADP+ <=> But-2-enoyl-[acyl-carrier protein] + NADPH + H+ (R04430, EC 1.3.1.10). Catalysed by enoyl-[acyl-carrier protein] reductase I: fabI.
(5) Butyryl-[acp] + Malonyl-[acyl-carrier protein] <=> 3-Oxohexanoyl-[acp]. Butyryl-[acp] + Malonyl-[acyl-carrier protein] <=> 3-Oxohexanoyl-[acp] + CO2 + Acyl-carrier protein (R04952, EC 2.3.1.179, 2.3.1.41). Catalysed by 3-oxoacyl-[acyl-carrier-protein] synthase I: fabB; 3-oxoacyl-[acyl-carrier-protein] synthase II: fabF.
(6) 3-Oxohexanoyl-[acp] <=> (3R)-3-Hydroxyhexanoyl-[acyl-carrier protein]. (3R)-3-Hydroxyhexanoyl-[acyl-carrier protein] + NADP+ <=> 3-Oxohexanoyl-[acp] + NADPH + H+ (R04953, EC 1.1.1.100). Catalysed by 3-oxoacyl-[acyl-carrier protein] reductase: fabG, ACBV55_11730.
(7) (3R)-3-Hydroxyhexanoyl-[acyl-carrier protein] <=> trans-Hex-2-enoyl-[acp]. (3R)-3-Hydroxyhexanoyl-[acyl-carrier protein] <=> trans-Hex-2-enoyl-[acp] + H2O (R04954, EC 4.2.1.59). Catalysed by 3-hydroxyacyl-[acyl-carrier protein] dehydratase / trans-2-decenoyl-[acyl-carrier protein] isomerase: fabA; 3-hydroxyacyl-[acyl-carrier-protein] dehydratase: fabZ.
(8) trans-Hex-2-enoyl-[acp] <=> Hexanoyl-[acp]. Hexanoyl-[acp] + NAD+ <=> trans-Hex-2-enoyl-[acp] + NADH + H+ (R04955, EC 1.3.1.9). Catalysed by enoyl-[acyl-carrier protein] reductase I: fabI. Alternatively: Hexanoyl-[acp] + NADP+ <=> trans-Hex-2-enoyl-[acp] + NADPH + H+ (R04956, EC 1.3.1.10). Catalysed by enoyl-[acyl-carrier protein] reductase I: fabI.
(9) Hexanoyl-[acp] + Malonyl-[acyl-carrier protein] <=> 3-Oxooctanoyl-[acp]. Hexanoyl-[acp] + Malonyl-[acyl-carrier protein] <=> 3-Oxooctanoyl-[acp] + CO2 + Acyl-carrier protein (R04957, EC 2.3.1.179, 2.3.1.41). Catalysed by 3-oxoacyl-[acyl-carrier-protein] synthase I: fabB; 3-oxoacyl-[acyl-carrier-protein] synthase II: fabF.
(10) 3-Oxooctanoyl-[acp] <=> (3R)-3-Hydroxyoctanoyl-[acyl-carrier protein]. (3R)-3-Hydroxyoctanoyl-[acyl-carrier protein] + NADP+ <=> 3-Oxooctanoyl-[acp] + NADPH + H+ (R04536, EC 1.1.1.100). Catalysed by 3-oxoacyl-[acyl-carrier protein] reductase: fabG, ACBV55_11730.
(11) (3R)-3-Hydroxyoctanoyl-[acyl-carrier protein] <=> trans-Oct-2-enoyl-[acp]. (3R)-3-Hydroxyoctanoyl-[acyl-carrier protein] <=> trans-Oct-2-enoyl-[acp] + H2O (R04537, EC 4.2.1.59). Catalysed by 3-hydroxyacyl-[acyl-carrier protein] dehydratase / trans-2-decenoyl-[acyl-carrier protein] isomerase: fabA; 3-hydroxyacyl-[acyl-carrier-protein] dehydratase: fabZ.
(12) trans-Oct-2-enoyl-[acp] <=> Octanoyl-[acp]. Octanoyl-[acp] + NAD+ <=> trans-Oct-2-enoyl-[acp] + NADH + H+ (R04958, EC 1.3.1.9). Catalysed by enoyl-[acyl-carrier protein] reductase I: fabI. Alternatively: Octanoyl-[acp] + NADP+ <=> trans-Oct-2-enoyl-[acp] + NADPH + H+ (R04959, EC 1.3.1.10). Catalysed by enoyl-[acyl-carrier protein] reductase I: fabI.
(13) Octanoyl-[acp] + Malonyl-[acyl-carrier protein] <=> 3-Oxodecanoyl-[acp]. Octanoyl-[acp] + Malonyl-[acyl-carrier protein] <=> 3-Oxodecanoyl-[acp] + CO2 + Acyl-carrier protein (R04960, EC 2.3.1.179, 2.3.1.41). Catalysed by 3-oxoacyl-[acyl-carrier-protein] synthase I: fabB; 3-oxoacyl-[acyl-carrier-protein] synthase II: fabF.
(14) 3-Oxodecanoyl-[acp] <=> (3R)-3-Hydroxydecanoyl-[acyl-carrier protein]. (3R)-3-Hydroxydecanoyl-[acyl-carrier protein] + NADP+ <=> 3-Oxodecanoyl-[acp] + NADPH (R04534, EC 1.1.1.100). Catalysed by 3-oxoacyl-[acyl-carrier protein] reductase: fabG, ACBV55_11730.
(15) (3R)-3-Hydroxydecanoyl-[acyl-carrier protein] <=> trans-Dec-2-enoyl-[acp]. (3R)-3-Hydroxydecanoyl-[acyl-carrier protein] <=> trans-Dec-2-enoyl-[acp] + H2O (R04535, EC 4.2.1.59). Catalysed by 3-hydroxyacyl-[acyl-carrier protein] dehydratase / trans-2-decenoyl-[acyl-carrier protein] isomerase: fabA; 3-hydroxyacyl-[acyl-carrier-protein] dehydratase: fabZ.
(16) trans-Dec-2-enoyl-[acp] <=> Decanoyl-[acp]. Decanoyl-[acp] + NAD+ <=> trans-Dec-2-enoyl-[acp] + NADH + H+ (R04961, EC 1.3.1.9). Catalysed by enoyl-[acyl-carrier protein] reductase I: fabI. Alternatively: Decanoyl-[acp] + NADP+ <=> trans-Dec-2-enoyl-[acp] + NADPH + H+ (R04962, EC 1.3.1.10). Catalysed by enoyl-[acyl-carrier protein] reductase I: fabI.
(17) Decanoyl-[acp] + Malonyl-[acyl-carrier protein] <=> 3-Oxododecanoyl-[acp]. Decanoyl-[acp] + Malonyl-[acyl-carrier protein] <=> 3-Oxododecanoyl-[acp] + CO2 + Acyl-carrier protein (R04963, EC 2.3.1.179, 2.3.1.41). Catalysed by 3-oxoacyl-[acyl-carrier-protein] synthase I: fabB; 3-oxoacyl-[acyl-carrier-protein] synthase II: fabF.
(18) 3-Oxododecanoyl-[acp] <=> (3R)-3-Hydroxydodecanoyl-[acyl-carrier protein]. (3R)-3-Hydroxydodecanoyl-[acyl-carrier protein] + NADP+ <=> 3-Oxododecanoyl-[acp] + NADPH + H+ (R04964, EC 1.1.1.100). Catalysed by 3-oxoacyl-[acyl-carrier protein] reductase: fabG, ACBV55_11730.
(19) (3R)-3-Hydroxydodecanoyl-[acyl-carrier protein] <=> trans-Dodec-2-enoyl-[acp]. (3R)-3-Hydroxydodecanoyl-[acyl-carrier protein] <=> trans-Dodec-2-enoyl-[acp] + H2O (R04965, EC 4.2.1.59). Catalysed by 3-hydroxyacyl-[acyl-carrier protein] dehydratase / trans-2-decenoyl-[acyl-carrier protein] isomerase: fabA; 3-hydroxyacyl-[acyl-carrier-protein] dehydratase: fabZ.
(20) trans-Dodec-2-enoyl-[acp] <=> Dodecanoyl-[acyl-carrier protein]. Dodecanoyl-[acyl-carrier protein] + NAD+ <=> trans-Dodec-2-enoyl-[acp] + NADH + H+ (R04724, EC 1.3.1.9). Catalysed by enoyl-[acyl-carrier protein] reductase I: fabI. Alternatively: Dodecanoyl-[acyl-carrier protein] + NADP+ <=> trans-Dodec-2-enoyl-[acp] + NADPH + H+ (R04725, EC 1.3.1.10). Catalysed by enoyl-[acyl-carrier protein] reductase I: fabI.
(21) Dodecanoyl-[acyl-carrier protein] + Malonyl-[acyl-carrier protein] <=> 3-Oxotetradecanoyl-[acp]. Dodecanoyl-[acyl-carrier protein] + Malonyl-[acyl-carrier protein] <=> 3-Oxotetradecanoyl-[acp] + CO2 + Acyl-carrier protein (R04726, EC 2.3.1.179, 2.3.1.41). Catalysed by 3-oxoacyl-[acyl-carrier-protein] synthase I: fabB; 3-oxoacyl-[acyl-carrier-protein] synthase II: fabF.
(22) 3-Oxotetradecanoyl-[acp] <=> (3R)-3-Hydroxytetradecanoyl-[acyl-carrier protein]. (3R)-3-Hydroxytetradecanoyl-[acyl-carrier protein] + NADP+ <=> 3-Oxotetradecanoyl-[acp] + NADPH + H+ (R04566, EC 1.1.1.100). Catalysed by 3-oxoacyl-[acyl-carrier protein] reductase: fabG, ACBV55_11730.
(23) (3R)-3-Hydroxytetradecanoyl-[acyl-carrier protein] <=> trans-Tetradec-2-enoyl-[acp]. (3R)-3-Hydroxytetradecanoyl-[acyl-carrier protein] <=> trans-Tetradec-2-enoyl-[acp] + H2O (R04568, EC 4.2.1.59). Catalysed by 3-hydroxyacyl-[acyl-carrier protein] dehydratase / trans-2-decenoyl-[acyl-carrier protein] isomerase: fabA; 3-hydroxyacyl-[acyl-carrier-protein] dehydratase: fabZ.
(24) trans-Tetradec-2-enoyl-[acp] <=> Tetradecanoyl-[acp]. Tetradecanoyl-[acp] + NAD+ <=> trans-Tetradec-2-enoyl-[acp] + NADH + H+ (R04966, EC 1.3.1.9). Catalysed by enoyl-[acyl-carrier protein] reductase I: fabI. Alternatively: Tetradecanoyl-[acp] + NADP+ <=> trans-Tetradec-2-enoyl-[acp] + NADPH + H+ (R04967, EC 1.3.1.10). Catalysed by enoyl-[acyl-carrier protein] reductase I: fabI.
(25) Tetradecanoyl-[acp] + Malonyl-[acyl-carrier protein] <=> 3-Oxohexadecanoyl-[acp]. Tetradecanoyl-[acp] + Malonyl-[acyl-carrier protein] <=> 3-Oxohexadecanoyl-[acp] + CO2 + Acyl-carrier protein (R04968, EC 2.3.1.179, 2.3.1.41). Catalysed by 3-oxoacyl-[acyl-carrier-protein] synthase I: fabB; 3-oxoacyl-[acyl-carrier-protein] synthase II: fabF.
(26) 3-Oxohexadecanoyl-[acp] <=> (3R)-3-Hydroxypalmitoyl-[acyl-carrier protein]. (3R)-3-Hydroxypalmitoyl-[acyl-carrier protein] + NADP+ <=> 3-Oxohexadecanoyl-[acp] + NADPH + H+ (R04543, EC 1.1.1.100). Catalysed by 3-oxoacyl-[acyl-carrier protein] reductase: fabG, ACBV55_11730.
(27) (3R)-3-Hydroxypalmitoyl-[acyl-carrier protein] <=> trans-Hexadec-2-enoyl-[acp]. (3R)-3-Hydroxypalmitoyl-[acyl-carrier protein] <=> trans-Hexadec-2-enoyl-[acp] + H2O (R04544, EC 4.2.1.59). Catalysed by 3-hydroxyacyl-[acyl-carrier protein] dehydratase / trans-2-decenoyl-[acyl-carrier protein] isomerase: fabA; 3-hydroxyacyl-[acyl-carrier-protein] dehydratase: fabZ.
(28) trans-Hexadec-2-enoyl-[acp] <=> Hexadecanoyl-[acp]. Hexadecanoyl-[acp] + NAD+ <=> trans-Hexadec-2-enoyl-[acp] + NADH + H+ (R04969, EC 1.3.1.9). Catalysed by enoyl-[acyl-carrier protein] reductase I: fabI. Alternatively: Hexadecanoyl-[acp] + NADP+ <=> trans-Hexadec-2-enoyl-[acp] + NADPH + H+ (R04970, EC 1.3.1.10). Catalysed by enoyl-[acyl-carrier protein] reductase I: fabI.

[Reaction sequence 2 (genes listed for only part of it)]
(1) Palmitoyl-CoA <=> trans-Hexadec-2-enoyl-CoA. Palmitoyl-CoA + FAD <=> trans-Hexadec-2-enoyl-CoA + FADH2 (R01279, EC 1.3.99.-). Catalysed by acyl-CoA dehydrogenase: fadE (ACBV55_04150).
(2) trans-Hexadec-2-enoyl-CoA <=> (S)-3-Hydroxyhexadecanoyl-CoA. (S)-3-Hydroxyhexadecanoyl-CoA <=> trans-Hexadec-2-enoyl-CoA + H2O (R04738, EC 4.2.1.17). Catalysed by 3-hydroxyacyl-CoA dehydrogenase / enoyl-CoA hydratase / 3-hydroxybutyryl-CoA epimerase: fadJ (ACBV55_16250); 3-hydroxyacyl-CoA dehydrogenase / enoyl-CoA hydratase / 3-hydroxybutyryl-CoA epimerase / enoyl-CoA isomerase: fadB (ACBV55_01035).
(3) (S)-3-Hydroxyhexadecanoyl-CoA <=> 3-Oxopalmitoyl-CoA. (S)-3-Hydroxyhexadecanoyl-CoA + NAD+ <=> 3-Oxopalmitoyl-CoA + NADH + H+ (R04737, EC 1.1.1.35). Catalysed by 3-hydroxyacyl-CoA dehydrogenase / enoyl-CoA hydratase / 3-hydroxybutyryl-CoA epimerase: fadJ; 3-hydroxyacyl-CoA dehydrogenase / enoyl-CoA hydratase / 3-hydroxybutyryl-CoA epimerase / enoyl-CoA isomerase: fadB.
(4) 3-Oxopalmitoyl-CoA <=> Tetradecanoyl-CoA + Acetyl-CoA. Tetradecanoyl-CoA + Acetyl-CoA <=> CoA + 3-Oxopalmitoyl-CoA (R03991, EC 2.3.1.16). Catalysed by acetyl-CoA acyltransferase: fadA (ACBV55_01030), fadI (ACBV55_16255).
(5) Tetradecanoyl-CoA <=> trans-Tetradec-2-enoyl-CoA. Tetradecanoyl-CoA + FAD <=> trans-Tetradec-2-enoyl-CoA + FADH2 (R03990, EC 1.3.99.-). Catalysed by acyl-CoA dehydrogenase: fadE.
(6) trans-Tetradec-2-enoyl-CoA <=> (S)-3-Hydroxytetradecanoyl-CoA. (S)-3-Hydroxytetradecanoyl-CoA <=> trans-Tetradec-2-enoyl-CoA + H2O (R04740, EC 4.2.1.17). Catalysed by 3-hydroxyacyl-CoA dehydrogenase / enoyl-CoA hydratase / 3-hydroxybutyryl-CoA epimerase: fadJ; 3-hydroxyacyl-CoA dehydrogenase / enoyl-CoA hydratase / 3-hydroxybutyryl-CoA epimerase / enoyl-CoA isomerase: fadB.
(7) (S)-3-Hydroxytetradecanoyl-CoA <=> 3-Oxotetradecanoyl-CoA. (S)-3-Hydroxytetradecanoyl-CoA + NAD+ <=> 3-Oxotetradecanoyl-CoA + NADH (R04739, EC 1.1.1.35). Catalysed by 3-hydroxyacyl-CoA dehydrogenase / enoyl-CoA hydratase / 3-hydroxybutyryl-CoA epimerase: fadJ; 3-hydroxyacyl-CoA dehydrogenase / enoyl-CoA hydratase / 3-hydroxybutyryl-CoA epimerase / enoyl-CoA isomerase: fadB.
(8) 3-Oxotetradecanoyl-CoA <=> Lauroyl-CoA + Acetyl-CoA. Lauroyl-CoA + Acetyl-CoA <=> CoA + 3-Oxotetradecanoyl-CoA (R03858, EC 2.3.1.16). Catalysed by acetyl-CoA acyltransferase: fadA, fadI.
(9) Lauroyl-CoA <=> 2-trans-Dodecenoyl-CoA. Lauroyl-CoA + FAD <=> 2-trans-Dodecenoyl-CoA + FADH2 (R03857, EC 1.3.99.-). Catalysed by acyl-CoA dehydrogenase: fadE.
(10) 2-trans-Dodecenoyl-CoA <=> (S)-3-Hydroxydodecanoyl-CoA. (S)-3-Hydroxydodecanoyl-CoA <=> 2-trans-Dodecenoyl-CoA + H2O (R04170, EC 4.2.1.17). Catalysed by 3-hydroxyacyl-CoA dehydrogenase / enoyl-CoA hydratase / 3-hydroxybutyryl-CoA epimerase: fadJ; 3-hydroxyacyl-CoA dehydrogenase / enoyl-CoA hydratase / 3-hydroxybutyryl-CoA epimerase / enoyl-CoA isomerase: fadB.
(11) (S)-3-Hydroxydodecanoyl-CoA <=> 3-Oxododecanoyl-CoA. (S)-3-Hydroxydodecanoyl-CoA + NAD+ <=> 3-Oxododecanoyl-CoA + NADH + H+ (R04741, EC 1.1.1.35). Catalysed by 3-hydroxyacyl-CoA dehydrogenase / enoyl-CoA hydratase / 3-hydroxybutyryl-CoA epimerase: fadJ; 3-hydroxyacyl-CoA dehydrogenase / enoyl-CoA hydratase / 3-hydroxybutyryl-CoA epimerase / enoyl-CoA isomerase: fadB.
(12) 3-Oxododecanoyl-CoA <=> Decanoyl-CoA + Acetyl-CoA. Decanoyl-CoA + Acetyl-CoA <=> CoA + 3-Oxododecanoyl-CoA (R04742, EC 2.3.1.16). Catalysed by acetyl-CoA acyltransferase: fadA, fadI.
(13) Decanoyl-CoA <=> trans-Dec-2-enoyl-CoA. Decanoyl-CoA + FAD <=> trans-Dec-2-enoyl-CoA + FADH2 (R04754, EC 1.3.99.-). Catalysed by acyl-CoA dehydrogenase: fadE.
(14) trans-Dec-2-enoyl-CoA <=> (S)-Hydroxydecanoyl-CoA. (S)-Hydroxydecanoyl-CoA <=> trans-Dec-2-enoyl-CoA + H2O (R04744, EC 4.2.1.17). Catalysed by 3-hydroxyacyl-CoA dehydrogenase / enoyl-CoA hydratase / 3-hydroxybutyryl-CoA epimerase: fadJ; 3-hydroxyacyl-CoA dehydrogenase / enoyl-CoA hydratase / 3-hydroxybutyryl-CoA epimerase / enoyl-CoA isomerase: fadB.
(15) (S)-Hydroxydecanoyl-CoA <=> 3-Oxodecanoyl-CoA. Reaction R04743. No gene is listed for this step.
(16) 3-Oxodecanoyl-CoA <=> Octanoyl-CoA + Acetyl-CoA. Octanoyl-CoA + Acetyl-CoA <=> CoA + 3-Oxodecanoyl-CoA (R03778, EC 2.3.1.16). Catalysed by acetyl-CoA acyltransferase: fadA, fadI.
(17) Octanoyl-CoA <=> trans-Oct-2-enoyl-CoA. Octanoyl-CoA + FAD <=> trans-Oct-2-enoyl-CoA + FADH2 (R03777, EC 1.3.99.-). Catalysed by acyl-CoA dehydrogenase: fadE.
(18) trans-Oct-2-enoyl-CoA <=> (S)-3-Hydroxyoctanoyl-CoA. (S)-3-Hydroxyoctanoyl-CoA <=> trans-Oct-2-enoyl-CoA + H2O (R04746, EC 4.2.1.17). Catalysed by 3-hydroxyacyl-CoA dehydrogenase / enoyl-CoA hydratase / 3-hydroxybutyryl-CoA epimerase: fadJ; 3-hydroxyacyl-CoA dehydrogenase / enoyl-CoA hydratase / 3-hydroxybutyryl-CoA epimerase / enoyl-CoA isomerase: fadB.
(19) (S)-3-Hydroxyoctanoyl-CoA <=> 3-Oxooctanoyl-CoA. (S)-3-Hydroxyoctanoyl-CoA + NAD+ <=> 3-Oxooctanoyl-CoA + NADH + H+ (R04745, EC 1.1.1.35). Catalysed by 3-hydroxyacyl-CoA dehydrogenase / enoyl-CoA hydratase / 3-hydroxybutyryl-CoA epimerase: fadJ; 3-hydroxyacyl-CoA dehydrogenase / enoyl-CoA hydratase / 3-hydroxybutyryl-CoA epimerase / enoyl-CoA isomerase: fadB.
(20) 3-Oxooctanoyl-CoA <=> Hexanoyl-CoA + Acetyl-CoA. Hexanoyl-CoA + Acetyl-CoA <=> CoA + 3-Oxooctanoyl-CoA (R04747, EC 2.3.1.16). Catalysed by acetyl-CoA acyltransferase: fadA, fadI.
(21) Hexanoyl-CoA <=> trans-Hex-2-enoyl-CoA. Hexanoyl-CoA + FAD <=> trans-Hex-2-enoyl-CoA + FADH2 (R04751, EC 1.3.99.-). Catalysed by acyl-CoA dehydrogenase: fadE.
(22) trans-Hex-2-enoyl-CoA <=> (S)-Hydroxyhexanoyl-CoA. (S)-Hydroxyhexanoyl-CoA <=> trans-Hex-2-enoyl-CoA + H2O (R04749, EC 4.2.1.17). Catalysed by 3-hydroxyacyl-CoA dehydrogenase / enoyl-CoA hydratase / 3-hydroxybutyryl-CoA epimerase: fadJ; 3-hydroxyacyl-CoA dehydrogenase / enoyl-CoA hydratase / 3-hydroxybutyryl-CoA epimerase / enoyl-CoA isomerase: fadB.
(23) (S)-Hydroxyhexanoyl-CoA <=> 3-Oxohexanoyl-CoA. (S)-Hydroxyhexanoyl-CoA + NAD+ <=> 3-Oxohexanoyl-CoA + NADH + H+ (R04748, EC 1.1.1.35). Catalysed by 3-hydroxyacyl-CoA dehydrogenase / enoyl-CoA hydratase / 3-hydroxybutyryl-CoA epimerase: fadJ; 3-hydroxyacyl-CoA dehydrogenase / enoyl-CoA hydratase / 3-hydroxybutyryl-CoA epimerase / enoyl-CoA isomerase: fadB.
(24) 3-Oxohexanoyl-CoA <=> Butanoyl-CoA + Acetyl-CoA. Acetyl-CoA + Butanoyl-CoA <=> CoA + 3-Oxohexanoyl-CoA (R01177, EC 2.3.1.16, 2.3.1.9). Catalysed by acetyl-CoA C-acetyltransferase: ACBV55_18740, ACBV55_19410; acetyl-CoA acyltransferase: fadA, fadI.
(25) Butanoyl-CoA <=> Crotonoyl-CoA. Butanoyl-CoA + FAD <=> FADH2 + Crotonoyl-CoA (R01175, EC 1.3.99.-). Catalysed by acyl-CoA dehydrogenase: fadE.
(26) Crotonoyl-CoA <=> (S)-3-Hydroxybutanoyl-CoA. (S)-3-Hydroxybutanoyl-CoA <=> Crotonoyl-CoA + H2O (R03026, EC 4.2.1.17). Catalysed by 3-hydroxyacyl-CoA dehydrogenase / enoyl-CoA hydratase / 3-hydroxybutyryl-CoA epimerase: fadJ; 3-hydroxyacyl-CoA dehydrogenase / enoyl-CoA hydratase / 3-hydroxybutyryl-CoA epimerase / enoyl-CoA isomerase: fadB.
(27) (S)-3-Hydroxybutanoyl-CoA <=> Acetoacetyl-CoA. (S)-3-Hydroxybutanoyl-CoA + NAD+ <=> Acetoacetyl-CoA + NADH + H+ (R01975, EC 1.1.1.35). Catalysed by 3-hydroxyacyl-CoA dehydrogenase / enoyl-CoA hydratase / 3-hydroxybutyryl-CoA epimerase: fadJ; 3-hydroxyacyl-CoA dehydrogenase / enoyl-CoA hydratase / 3-hydroxybutyryl-CoA epimerase / enoyl-CoA isomerase: fadB.
(28) Acetoacetyl-CoA <=> Acetyl-CoA. 2 Acetyl-CoA <=> CoA + Acetoacetyl-CoA (R00238, EC 2.3.1.16, 2.3.1.9). Catalysed by acetyl-CoA C-acetyltransferase: ACBV55_18740, ACBV55_19410; acetyl-CoA acyltransferase: fadA, fadI.

[Reaction sequence 3]
(1) Acetyl-CoA + Oxaloacetate <=> Citrate. Citrate + CoA <=> Acetyl-CoA + H2O + Oxaloacetate (R00351, EC 2.3.3.1). Catalysed by citrate synthase: gltA (ACBV55_06305).
(2) Citrate <=> Isocitrate. Citrate <=> cis-Aconitate + H2O (R01325, EC 4.2.1.3). Catalysed by aconitate hydratase 2 / 2-methylisocitrate dehydratase: acnB (ACBV55_03585); aconitate hydratase A / 2-methylisocitrate dehydratase: acnA (ACBV55_09980). Then: Isocitrate <=> cis-Aconitate + H2O (R01900, EC 4.2.1.3). Catalysed by aconitate hydratase 2 / 2-methylisocitrate dehydratase: acnB; aconitate hydratase A / 2-methylisocitrate dehydratase: acnA. Alternatively: Citrate <=> Isocitrate (R01324, EC 4.2.1.3). Catalysed by aconitate hydratase 2 / 2-methylisocitrate dehydratase: acnB; aconitate hydratase A / 2-methylisocitrate dehydratase: acnA.
(3) Isocitrate <=> 2-Oxoglutarate. Isocitrate + NADP+ <=> Oxalosuccinate + NADPH + H+ (R01899, EC 1.1.1.42). Catalysed by isocitrate dehydrogenase: icd (ACBV55_08185). Then: Oxalosuccinate <=> 2-Oxoglutarate + CO2 (R00268, EC 1.1.1.42). Catalysed by isocitrate dehydrogenase: icd. Alternatively: Isocitrate + NADP+ <=> 2-Oxoglutarate + CO2 + NADPH + H+ (R00267, EC 1.1.1.42). Catalysed by isocitrate dehydrogenase: icd.
(4) 2-Oxoglutarate + Enzyme N6-(lipoyl)lysine => [Dihydrolipoyllysine-residue succinyltransferase] S-succinyldihydrolipoyllysine. 2-Oxoglutarate + Thiamin diphosphate <=> 3-Carboxy-1-hydroxypropyl-ThPP + CO2 (R00621, EC 1.2.4.2). Catalysed by 2-oxoglutarate dehydrogenase E1 component: sucA (ACBV55_06330). Then: 3-Carboxy-1-hydroxypropyl-ThPP + Enzyme N6-(lipoyl)lysine <=> [Dihydrolipoyllysine-residue succinyltransferase] S-succinyldihydrolipoyllysine + Thiamin diphosphate (R03316, EC 1.2.4.2). Catalysed by 2-oxoglutarate dehydrogenase E1 component: sucA. Alternatively: 2-Oxoglutarate + Enzyme N6-(lipoyl)lysine <=> [Dihydrolipoyllysine-residue succinyltransferase] S-succinyldihydrolipoyllysine + CO2 (R01700, EC 1.2.4.2). Catalysed by 2-oxoglutarate dehydrogenase E1 component: sucA.
(5) [Dihydrolipoyllysine-residue succinyltransferase] S-succinyldihydrolipoyllysine => Succinyl-CoA + Enzyme N6-(dihydrolipoyl)lysine. Succinyl-CoA + Enzyme N6-(dihydrolipoyl)lysine <=> CoA + [Dihydrolipoyllysine-residue succinyltransferase] S-succinyldihydrolipoyllysine (R02570, EC 2.3.1.61). Catalysed by 2-oxoglutarate dehydrogenase E2 component (dihydrolipoamide succinyltransferase): odhB (ACBV55_06335).
(6) Enzyme N6-(dihydrolipoyl)lysine <=> Enzyme N6-(lipoyl)lysine. Enzyme N6-(dihydrolipoyl)lysine + NAD+ <=> Enzyme N6-(lipoyl)lysine + NADH + H+ (R07618, EC 1.8.1.4). Catalysed by dihydrolipoyl dehydrogenase: lpdA (ACBV55_03560).
(7) Succinyl-CoA <=> Succinate. ATP + Succinate + CoA <=> ADP + Orthophosphate + Succinyl-CoA (R00405, EC 6.2.1.5). Catalysed by succinyl-CoA synthetase alpha subunit: sucD (ACBV55_06345); succinyl-CoA synthetase beta subunit: sucC (ACBV55_06340).
(8) Succinate <=> Fumarate. Quinone + Succinate <=> Hydroquinone + Fumarate (R02164, EC 1.3.5.1). Catalysed by succinate dehydrogenase flavoprotein subunit: sdhA (ACBV55_06320); succinate dehydrogenase iron-sulfur subunit: ACBV55_06325; succinate dehydrogenase cytochrome b subunit: sdhC (ACBV55_06310); succinate dehydrogenase membrane anchor subunit: sdhD (ACBV55_06315); succinate dehydrogenase flavoprotein subunit: frdA (ACBV55_01900); succinate dehydrogenase iron-sulfur subunit: ACBV55_01895; succinate dehydrogenase subunit C: frdC (ACBV55_01890); succinate dehydrogenase subunit D: frdD (ACBV55_01885).
(9) Fumarate <=> (S)-Malate. (S)-Malate <=> Fumarate + H2O (R01082, EC 4.2.1.2). Catalysed by fumarate hydratase D: fumD (ACBV55_10300); fumarate hydratase, class I: fumA (ACBV55_12535); fumarate hydratase, class II: fumC (ACBV55_12530).
(10) (S)-Malate <=> Oxaloacetate. (S)-Malate + NAD+ <=> Oxaloacetate + NADH + H+ (R00342, EC 1.1.1.37). Catalysed by malate dehydrogenase: mdh (ACBV55_20390). Alternatively: (S)-Malate + Quinone <=> Oxaloacetate + Hydroquinone (R00361, EC 1.1.5.4). Catalysed by malate dehydrogenase (quinone): mqo (ACBV55_08985).

[Reaction sequence 4 (genes listed for only part of it)]
(1) GTP <=> Formamidopyrimidine nucleoside triphosphate. GTP + H2O <=> Formamidopyrimidine nucleoside triphosphate (R00428, EC 3.5.4.16). Catalysed by GTP cyclohydrolase IA: folE (ACBV55_15495).
(2) Formamidopyrimidine nucleoside triphosphate <=> 2,5-Diaminopyrimidine nucleoside triphosphate. Formamidopyrimidine nucleoside triphosphate + H2O <=> 2,5-Diaminopyrimidine nucleoside triphosphate + Formate (R05046, EC 3.5.4.16). Catalysed by GTP cyclohydrolase IA: folE.
(3) 2,5-Diaminopyrimidine nucleoside triphosphate <=> 2,5-Diamino-6-(5'-triphosphoryl-3',4'-trihydroxy-2'-oxopentyl)-amino-4-oxopyrimidine (R05048, EC 3.5.4.16). Catalysed by GTP cyclohydrolase IA: folE.
(4) 2,5-Diamino-6-(5'-triphosphoryl-3',4'-trihydroxy-2'-oxopentyl)-amino-4-oxopyrimidine <=> 7,8-Dihydroneopterin 3'-triphosphate. 7,8-Dihydroneopterin 3'-triphosphate + H2O <=> 2,5-Diamino-6-(5'-triphosphoryl-3',4'-trihydroxy-2'-oxopentyl)-amino-4-oxopyrimidine (R04639, EC 3.5.4.16). Catalysed by GTP cyclohydrolase IA: folE.
(5) 7,8-Dihydroneopterin 3'-triphosphate <=> Dihydroneopterin phosphate. 7,8-Dihydroneopterin 3'-triphosphate + H2O <=> Dihydroneopterin phosphate + Diphosphate (R04638, EC 3.6.1.67). Catalysed by dihydroneopterin triphosphate diphosphatase: nudB (ACBV55_08515).
(6) Dihydroneopterin phosphate <=> 7,8-Dihydroneopterin. Reaction R04621. No gene is listed for this step.
(7) 7,8-Dihydroneopterin <=> 6-(Hydroxymethyl)-7,8-dihydropterin. 7,8-Dihydroneopterin <=> Glycolaldehyde + 6-(Hydroxymethyl)-7,8-dihydropterin (R03504, EC 4.1.2.25). Catalysed by 7,8-dihydroneopterin aldolase/epimerase/oxygenase: folB (ACBV55_19165).
(8) 6-(Hydroxymethyl)-7,8-dihydropterin <=> 6-Hydroxymethyl-7,8-dihydropterin diphosphate. ATP + 6-(Hydroxymethyl)-7,8-dihydropterin <=> AMP + 6-Hydroxymethyl-7,8-dihydropterin diphosphate (R03503, EC 2.7.6.3). Catalysed by 2-amino-4-hydroxy-6-hydroxymethyldihydropteridine diphosphokinase: folK (ACBV55_03670).
(9) From the product of step 7: 6-(Hydroxymethyl)-7,8-dihydropterin <=> Dihydropteroate. 6-(Hydroxymethyl)-7,8-dihydropterin + 4-Aminobenzoate <=> Dihydropteroate + H2O (R03066, EC 2.5.1.15). Catalysed by dihydropteroate synthase: folP (ACBV55_20130).
(10) From the product of step 8: 6-Hydroxymethyl-7,8-dihydropterin diphosphate <=> Dihydropteroate. 6-Hydroxymethyl-7,8-dihydropterin diphosphate + 4-Aminobenzoate <=> Diphosphate + Dihydropteroate (R03067, EC 2.5.1.15). Catalysed by dihydropteroate synthase: folP.
(11) Dihydropteroate <=> Dihydrofolate. ATP + Dihydropteroate + L-Glutamate <=> ADP + Orthophosphate + Dihydrofolate (R02237, EC 6.3.2.12, 6.3.2.17). Catalysed by dihydrofolate synthase / folylpolyglutamate synthase: folC (ACBV55_16160).
(12) Dihydrofolate <=> Tetrahydrofolate. Tetrahydrofolate + NAD+ <=> Dihydrofolate + NADH + H+ (R00936, EC 1.5.1.3). Catalysed by dihydrofolate reductase: folA (ACBV55_03215); dihydromonapterin reductase / dihydrofolate reductase: folM (ACBV55_12500). Alternatively: Tetrahydrofolate + NADP+ <=> Dihydrofolate + NADPH + H+ (R00939, EC 1.5.1.3). Catalysed by dihydrofolate reductase: folA; dihydromonapterin reductase / dihydrofolate reductase: folM.

[Reaction sequence 5]
(1) 5-Phospho-alpha-D-ribose 1-diphosphate + L-Glutamine <=> 5-Phosphoribosylamine. 5-Phosphoribosylamine + Diphosphate + L-Glutamate <=> L-Glutamine + 5-Phospho-alpha-D-ribose 1-diphosphate + H2O (R01072, EC 2.4.2.14). Catalysed by amidophosphoribosyltransferase: purF (ACBV55_16145).
(2) 5-Phosphoribosylamine <=> 5'-Phosphoribosylglycinamide. ATP + 5-Phosphoribosylamine + Glycine <=> ADP + Orthophosphate + 5'-Phosphoribosylglycinamide (R04144, EC 6.3.4.13). Catalysed by phosphoribosylamine---glycine ligase: purD (ACBV55_01235).
(3) 5'-Phosphoribosylglycinamide <=> 5'-Phosphoribosyl-N-formylglycinamide. 10-Formyltetrahydrofolate + 5'-Phosphoribosylglycinamide <=> Tetrahydrofolate + 5'-Phosphoribosyl-N-formylglycinamide (R04325, EC 2.1.2.2). Catalysed by phosphoribosylglycinamide formyltransferase 1: purN (ACBV55_17040). Alternatively: Formate + ATP + 5'-Phosphoribosylglycinamide <=> ADP + Orthophosphate + 5'-Phosphoribosyl-N-formylglycinamide (R06974, EC 6.3.1.21). Catalysed by phosphoribosylglycinamide formyltransferase 2: purT (ACBV55_08590).
(4) 5'-Phosphoribosyl-N-formylglycinamide <=> 2-(Formamido)-N1-(5'-phosphoribosyl)acetamidine. ATP + 5'-Phosphoribosyl-N-formylglycinamide + L-Glutamine + H2O <=> ADP + Orthophosphate + 2-(Formamido)-N1-(5'-phosphoribosyl)acetamidine + L-Glutamate (R04463, EC 6.3.5.3). Catalysed by phosphoribosylformylglycinamidine synthase: purL (ACBV55_17335).
(5) 2-(Formamido)-N1-(5'-phosphoribosyl)acetamidine <=> Aminoimidazole ribotide. ATP + 2-(Formamido)-N1-(5'-phosphoribosyl)acetamidine <=> ADP + Orthophosphate + Aminoimidazole ribotide (R04208, EC 6.3.3.1). Catalysed by phosphoribosylformylglycinamidine cyclo-ligase: purM (ACBV55_17035).
(6) Aminoimidazole ribotide <=> 5-Carboxyamino-1-(5-phospho-D-ribosyl)imidazole. ATP + Aminoimidazole ribotide + HCO3- <=> ADP + Orthophosphate + 5-Carboxyamino-1-(5-phospho-D-ribosyl)imidazole (R07404, EC 6.3.4.18). Catalysed by 5-(carboxyamino)imidazole ribonucleotide synthase: purK (ACBV55_05565).
(7) 5-Carboxyamino-1-(5-phospho-D-ribosyl)imidazole <=> 1-(5-Phospho-D-ribosyl)-5-amino-4-imidazolecarboxylate (R07405, EC 5.4.99.18). Catalysed by 5-(carboxyamino)imidazole ribonucleotide mutase: purE (ACBV55_05570).
(8) 1-(5-Phospho-D-ribosyl)-5-amino-4-imidazolecarboxylate <=> 1-(5'-Phosphoribosyl)-5-amino-4-(N-succinocarboxamide)-imidazole. ATP + 1-(5-Phospho-D-ribosyl)-5-amino-4-imidazolecarboxylate + L-Aspartate <=> ADP + Orthophosphate + 1-(5'-Phosphoribosyl)-5-amino-4-(N-succinocarboxamide)-imidazole (R04591, EC 6.3.2.6). Catalysed by phosphoribosylaminoimidazole-succinocarboxamide synthase: purC (ACBV55_16980).
(9) 1-(5'-Phosphoribosyl)-5-amino-4-(N-succinocarboxamide)-imidazole <=> 1-(5'-Phosphoribosyl)-5-amino-4-imidazolecarboxamide. 1-(5'-Phosphoribosyl)-5-amino-4-(N-succinocarboxamide)-imidazole <=> Fumarate + 1-(5'-Phosphoribosyl)-5-amino-4-imidazolecarboxamide (R04559, EC 4.3.2.2). Catalysed by adenylosuccinate lyase: purB (ACBV55_08155).
(10) 1-(5'-Phosphoribosyl)-5-amino-4-imidazolecarboxamide <=> 1-(5'-Phosphoribosyl)-5-formamido-4-imidazolecarboxamide. 10-Formyltetrahydrofolate + 1-(5'-Phosphoribosyl)-5-amino-4-imidazolecarboxamide <=> Tetrahydrofolate + 1-(5'-Phosphoribosyl)-5-formamido-4-imidazolecarboxamide (R04560, EC 2.1.2.3). Catalysed by phosphoribosylaminoimidazolecarboxamide formyltransferase / IMP cyclohydrolase: purH (ACBV55_01240).
(11) 1-(5'-Phosphoribosyl)-5-formamido-4-imidazolecarboxamide <=> IMP. IMP + H2O <=> 1-(5'-Phosphoribosyl)-5-formamido-4-imidazolecarboxamide (R01127, EC 3.5.4.10). Catalysed by phosphoribosylaminoimidazolecarboxamide formyltransferase / IMP cyclohydrolase: purH.

[Reaction sequence 6]
(1) beta-D-Glucose 6-phosphate <=> D-Glucono-1,5-lactone 6-phosphate. beta-D-Glucose 6-phosphate + NADP+ <=> D-Glucono-1,5-lactone 6-phosphate + NADPH + H+ (R02736, EC 1.1.1.363, 1.1.1.49). Catalysed by glucose-6-phosphate 1-dehydrogenase: zwf (ACBV55_08575). Alternatively: beta-D-Glucose 6-phosphate + NAD+ <=> D-Glucono-1,5-lactone 6-phosphate + NADH + H+ (R10907, EC 1.1.1.363). Catalysed by glucose-6-phosphate 1-dehydrogenase: zwf.
(2) D-Glucono-1,5-lactone 6-phosphate <=> 6-Phospho-D-gluconate. D-Glucono-1,5-lactone 6-phosphate + H2O <=> 6-Phospho-D-gluconate (R02035, EC 3.1.1.31). Catalysed by 6-phosphogluconolactonase: pgl (ACBV55_06525).
(3) 6-Phospho-D-gluconate <=> D-Ribulose 5-phosphate. 6-Phospho-D-gluconate + NADP+ <=> D-Ribulose 5-phosphate + CO2 + NADPH + H+ (R01528, EC 1.1.1.44). Catalysed by 6-phosphogluconate dehydrogenase: gndA (ACBV55_15025). Alternatively: 6-Phospho-D-gluconate + NAD+ <=> D-Ribulose 5-phosphate + CO2 + NADH + H+ (R10221, EC 1.1.1.343). Catalysed by 6-phosphogluconate dehydrogenase: gndA.
(4) D-Ribulose 5-phosphate <=> D-Xylulose 5-phosphate (R01529, EC 5.1.3.1). Catalysed by ribulose-phosphate 3-epimerase: rpe (ACBV55_21085).
(5) From the product of step 3: D-Ribulose 5-phosphate <=> D-Ribose 5-phosphate. D-Ribose 5-phosphate <=> D-Ribulose 5-phosphate (R01056, EC 5.3.1.6). Catalysed by ribose 5-phosphate isomerase A: rpiA (ACBV55_18895).
(6) D-Ribose 5-phosphate + D-Xylulose 5-phosphate <=> Sedoheptulose 7-phosphate + D-Glyceraldehyde 3-phosphate. Sedoheptulose 7-phosphate + D-Glyceraldehyde 3-phosphate <=> D-Ribose 5-phosphate + D-Xylulose 5-phosphate (R01641, EC 2.2.1.1). Catalysed by transketolase: ACBV55_11105, ACBV55_11110, tkt (ACBV55_16885), tkt (ACBV55_18940).
(7) Sedoheptulose 7-phosphate + D-Glyceraldehyde 3-phosphate <=> D-Erythrose 4-phosphate + D-Fructose 6-phosphate (R08575, EC 2.2.1.2). Catalysed by transaldolase: tal (ACBV55_03095), tal (ACBV55_16880).

The pathway described above: Metabolic pathways - Franconibacter pulveris
KEGG pathway fpul01100
Class: Pathway map
